AGORA2 Staphylococcus aureus subsp aureus 132: Heme synthesis
Organism: Staphylococcus aureus subsp aureus 132
10 reactions and 10 genes.

1. glutamate-1-semialdehyde aminotransferase, EC 5.4.3.8
   L-Glutamate 1-semialdehyde <=> 5-Amino-4-oxopentanoate  (cytosol)
   Genes: SA132E_RS0110735 or SA132E_RS0109635
   MetaNetX MNXR2422

2. Porphobilinogen Synthase, EC 4.2.1.24
   2 5-Amino-4-oxopentanoate => 2 Water + proton + Porphobilinogen  (cytosol)
   Genes: SA132E_RS0109640
   Rhea 24067; KEGG R00036; MetaNetX MNXR103095

3. Hydroxymethylbilane Synthase, EC 2.5.1.61, 4.3.1.8
   Water + 4 Porphobilinogen => Hydroxymethylbilane + 4 Ammonium  (cytosol)
   Genes: SA132E_RS0109650
   Rhea 13188; KEGG R00084; MetaNetX MNXR100658

4. Uroporphyrinogen-Iii Synthase, EC 4.2.1.75
   Hydroxymethylbilane => Water + Uroporphyrinogen III  (cytosol)
   Genes: SA132E_RS0109645
   KEGG R03165; MetaNetX MNXR105139

5. Uroporphyrinogen Decarboxylase (Uroporphyrinogen Iii), EC 4.1.1.37
   4 proton + Uroporphyrinogen III => 4 Carbon dioxide + Coproporphyrinogen III  (cytosol)
   Genes: SA132E_RS0110575
   KEGG R03197; MetaNetX MNXR105140

6. Coproporphyrinogen Oxidase (O2 Required), EC 1.3.3.3
   Coproporphyrinogen III + 2 proton + O2 => 2 Carbon dioxide + 2 Water + Protoporphyrinogen IX  (cytosol)
   Genes: SA132E_RS0109245
   Rhea 18260; KEGG R03220; MetaNetX MNXR96880

7. protoporphyrin hydrolase, EC 1.3.3.4
   3 O2 + 2 Protoporphyrinogen IX => 6 Water + 2 Protoporphyrin  (cytosol)
   Genes: SA132E_RS0110565
   MetaNetX MNXR69777

8. Ferrochelatase, Cytosol
   Fe2+ + Protoporphyrin => 2 proton + Protoheme  (cytosol)
   Genes: SA132E_RS0110570
   MetaNetX MNXR70157

9. Heme O synthase, EC 2.5.1.-
   Farnesyl diphosphate + Water + Protoheme => Heme O + Diphosphate  (cytosol)
   Genes: SA132E_RS0106010
   MetaNetX MNXR83103

10. uroporphyrinogen decarboxylase (uroporphyrinogen I), EC 4.1.1.37
   UroporphyrinogenI + 4 proton => 4 Carbon dioxide + Coproporphyrinogen I  (cytosol)
   Genes: SA132E_RS0110575
   MetaNetX MNXR5289

Genes: SA132E_RS0109245, SA132E_RS0110570, SA132E_RS0110735, SA132E_RS0109635, SA132E_RS0106010, SA132E_RS0109650, SA132E_RS0109640, SA132E_RS0110565, SA132E_RS0109645, SA132E_RS0110575